A KEGG organism pathway
Organism: Clostridium tetani E88 (Prokaryotes > Bacteria > Clostridia > Clostridium)
The steps and any description are KEGG's general ones. This genome's genes are matched to them by orthology.

## Reactions
* 1-Phosphatidyl-D-myo-inositol => Inositol 1-phosphate. 1-Phosphatidyl-D-myo-inositol + H2O <=> Inositol 1-phosphate + 1,2-Diacyl-sn-glycerol (R03332, EC 3.1.4.3). Catalysed by phospholipase C: CTC_00990.
* myo-Inositol <=> 2,4,6/3,5-Pentahydroxycyclohexanone. myo-Inositol + NAD+ <=> 2,4,6/3,5-Pentahydroxycyclohexanone + NADH + H+ (R01183, EC 1.1.1.18). Catalysed by myo-inositol 2-dehydrogenase / D-chiro-inositol 1-dehydrogenase: CTC_00511, CTC_00513.
* 2,4,6/3,5-Pentahydroxycyclohexanone <=> 3D-3,5/4-Trihydroxycyclohexane-1,2-dione. 2,4,6/3,5-Pentahydroxycyclohexanone <=> 3D-3,5/4-Trihydroxycyclohexane-1,2-dione + H2O (R02782, EC 4.2.1.44). Catalysed by inosose dehydratase: iolE (CTC_00512).
* 3D-3,5/4-Trihydroxycyclohexane-1,2-dione => 5-Deoxy-D-glucuronate. 3D-3,5/4-Trihydroxycyclohexane-1,2-dione + H2O <=> 5-Deoxy-D-glucuronate (R08603, EC 3.7.1.22). Catalysed by 3D-(3,5/4)-trihydroxycyclohexane-1,2-dione acylhydrolase (decyclizing): iolD (CTC_00510).
* 5-Deoxy-D-glucuronate <=> 2-Deoxy-5-keto-D-gluconic acid (R08503, EC 5.3.1.30). Catalysed by 5-deoxy-glucuronate isomerase: iolB (CTC_00509).
* 2-Deoxy-5-keto-D-gluconic acid => 2-Deoxy-5-keto-D-gluconic acid 6-phosphate. 2-Deoxy-5-keto-D-gluconic acid + ATP <=> 2-Deoxy-5-keto-D-gluconic acid 6-phosphate + ADP (R05661, EC 2.7.1.92). Catalysed by 5-dehydro-2-deoxygluconokinase: iolC (CTC_00508).
* Glycerone phosphate => D-Glyceraldehyde 3-phosphate. D-Glyceraldehyde 3-phosphate <=> Glycerone phosphate (R01015, EC 5.3.1.1). Catalysed by triosephosphate isomerase (TIM): CTC_00380.
* 1D-chiro-Inositol <=> 1-Keto-D-chiro-inositol. 1D-chiro-Inositol + NAD+ <=> 1-Keto-D-chiro-inositol + NADH + H+ (R09951, EC 1.1.1.369). Catalysed by myo-inositol 2-dehydrogenase / D-chiro-inositol 1-dehydrogenase: CTC_00511, CTC_00513.

The pathway described above: Inositol phosphate metabolism - Clostridium tetani E88
KEGG pathway ctc00562
Class: Metabolism > Carbohydrate metabolism
